Path2Models BMID000000140734: Benzoxazinoid biosynthesis
Organism: Sinorhizobium meliloti (strain AK83)
1 reaction and 3 genes.
The model assigns no subsystems; reactions are grouped by the KEGG pathway of their KEGG reaction, so a group may be only a fragment of its pathway. Arrows are two-way because the pipeline did not curate directions.

reaction | equation | compartment | EC | gene rule | PMID
MNXR5141_i: (1S,2R)-1-C-(indol-3-yl)glycerol 3-phosphate D-glyceraldehyde-3-phosphate-lyase | indole + D-glyceraldehyde 3-phosphate <=> (1S,2R)-1-C-(indol-3-yl)glycerol 3-phosphate(2-) | intracellular | 4.1.2.8, 4.2.1.20 | Sinme_3360 or MetaCyc_GJDT_3414_MONOMER or MetaCyc_GJDT_3415_MONOMER | -

Genes: Sinme_3360, MetaCyc_GJDT_3414_MONOMER, MetaCyc_GJDT_3415_MONOMER